filtered-Reactions.tbl (DriesClose/Validation-PaRMMoSaHN): L-leucine degradation III
Organism: an organism or community that the file does not name
20 reactions and 5 genes.

reaction | equation | compartment | EC | gene rule | PMID
Ethanol:NAD+ oxidoreductase | NAD + Ethanol <-> H+ + NADH + Acetaldehyde | cytosol | 1.1.1.1 | HFBJIN_01535 | -
Glycerol:NAD+ oxidoreductase | NAD + Glycerol <-> H+ + NADH + D-Glyceraldehyde | cytosol | 1.1.1.1 | HFBJIN_01535 or HFBJIN_19080 | -
L-Leucine:2-oxoglutarate aminotransferase | 2-Oxoglutarate + L-Leucine <-> L-Glutamate + 4MOP | cytosol | 2.6.1.42 | HFBJIN_05660 | -
L-Valine:2-oxoglutarate aminotransferase | 2-Oxoglutarate + L-Valine <-> L-Glutamate + 3-Methyl-2-oxobutanoate | cytosol | 2.6.1.42 | HFBJIN_05660 | -
L-Isoleucine:2-oxoglutarate aminotransferase | 2-Oxoglutarate + L-Isoleucine <-> L-Glutamate + 3MOP | cytosol | 2.6.1.42 | HFBJIN_05660 | -
Retinol:NAD+ oxidoreductase | NAD + Retinol <-> H+ + NADH + Retinal | cytosol | 1.1.1.1 | HFBJIN_01535 | -
Propane-1,3-diol:NAD+ 1-oxidoreductase | H+ + NADH + Propanal <-> NAD + Optal | cytosol | 1.1.1.1 | HFBJIN_01535 or HFBJIN_10030 or HFBJIN_23140 | -
Phenylethylalcohol:NAD+ oxidoreductase | NAD + 2-phenylethanol <-> H+ + NADH + alpha-Tolualdehyde | cytosol | 1.1.1.1 | HFBJIN_01535 | -
4-Hydroxyphenylethanol:NAD+ oxidoreductase | NAD + Tyrosol <-> H+ + NADH + 4-Hydroxyphenylacetaldehyde | cytosol | 1.1.1.1 | HFBJIN_01535 | -
rxn03282 | NAD + 5beta-Cholestane-3alpha,7alpha,26-triol <-> H+ + NADH + 3alpha,7alpha-Dihydroxy-5beta-cholestan-26-al | cytosol | 1.1.1.1 | HFBJIN_01535 | -
3,4-Dihydroxyphenylethyleneglycol:NAD+ oxidoreductase | NAD + 3,4-Dihydroxyphenylethyleneglycol <-> H+ + NADH + 3,4-Dihydroxymandelaldehyde | cytosol | 1.1.1.1 | HFBJIN_01535 | -
3-Methylbutanol:NAD(P) oxidoreductase | NAD + Isoamyl alcohol <-> H+ + NADH + 3-Methylbutanal | cytosol | 1.1.1.1 | HFBJIN_01535 | -
1-hydroxymethylnaphthalene:NAD+ oxidoreductase | NAD + 1-Naphthalenemethanol <-> H+ + NADH + 1-Naphthaldehyde | cytosol | 1.1.1.1 | HFBJIN_01535 | -
(2-naphthyl)methanol:NAD+ oxidoreductase | NAD + (2-Naphthyl)methanol <-> H+ + NADH + 2-Naphthaldehyde | cytosol | 1.1.1.1 | HFBJIN_01535 | -
Trichloroethanol:NAD+ oxidoreductase | H+ + NADH + Chloral hydrate -> H2O + NAD + Trichloroethanol | cytosol | 1.1.1.1 | HFBJIN_01535 | -
alcophosphamide:NAD+ oxidoreductase | H+ + NADH + Aldophosphamide <-> NAD + Alcophosphamide | cytosol | 1.1.1.1 | HFBJIN_01535 | -
2-phenyl-1,3-propanediol monocarbamate:NAD+ oxidoreductase | NAD + 2-Phenyl-1,3-propanediol monocarbamate <-> H+ + NADH + 3-Carbamoyl-2-phenylpropionaldehyde | cytosol | 1.1.1.1 | HFBJIN_01535 | -
4-hydroxy-5-phenyltetrahydro-1,3-oxazin-2-one:NAD+ oxidoreductase | NAD + 4-Hydroxy-5-phenyltetrahydro-1,3-oxazin-2-one <-> H+ + NADH + 5-Phenyl-1,3-oxazinane-2,4-dione | cytosol | 1.1.1.1 | HFBJIN_01535 | -
trans-3-Chloro-2-propene-1-ol:NAD+ oxidoreductase | NAD + trans-3-Chloro-2-propene-1-ol <-> H+ + NADH + 3-Chloroallyl aldehyde | cytosol | 1.1.1.1 | HFBJIN_01535 | -
cis-3-Chloro-2-propene-1-ol:NAD+ oxidoreductase | NAD + cis-3-Chloro-2-propene-1-ol <-> H+ + NADH + cis-3-Chloroallyl aldehyde | cytosol | 1.1.1.1 | HFBJIN_01535 | -

Genes: HFBJIN_01535, HFBJIN_19080, HFBJIN_05660, HFBJIN_10030, HFBJIN_23140